One subsystem of AGORA2 Cutibacterium acnes HL078PA1, a genome-scale metabolic model of Cutibacterium acnes HL078PA1, version 2.01: 457 reactions and 119 genes (part 2 of 3).

reaction | equation | compartment | EC | gene rule | PMID
transport of D-Glucuronate cerivastatin-M1-glucuronide | cerivastatin-M1-glucuronide [extracellular space] → cerivastatin-M1-glucuronide [cytosol] | several | - | 765071.3.860_58.peg | -
transport of D-Glucuronate cerivastatin-M23-glucuronide | cerivastatin-M23-glucuronide [extracellular space] → cerivastatin-M23-glucuronide [cytosol] | several | - | 765071.3.860_58.peg | -
L-cysteine reversible transport via proton symport | L-cysteine [extracellular space] + H+ [extracellular space] ⇌ L-cysteine [cytosol] + H+ [cytosol] | several | - | - | -
transport of D-Glucuronate Deaminated Amiodarone Glucuronide (M14) | Deaminated Amiodarone Glucuronide (M14) [extracellular space] → Deaminated Amiodarone Glucuronide (M14) [cytosol] | several | - | 765071.3.860_58.peg | -
beta-glucuronidase reaction product export Deaminated Amiodarone (M5) | Deaminated Amiodarone (M5) [cytosol] → Deaminated Amiodarone (M5) [extracellular space] | several | - | - | -
D-Alanine Transport via Proton Symport | D-alanine [extracellular space] + H+ [extracellular space] ⇌ D-alanine [cytosol] + H+ [cytosol] | several | - | (HMPREF9569_RS07310 or HMPREF9569_RS06745 or HMPREF9569_RS00905 or HMPREF9569_RS07315 or HMPREF9569_RS05630) or HMPREF9569_RS00650 or ((HMPREF9569_RS07315 or HMPREF9569_RS05630 or HMPREF9569_RS06745 or HMPREF9569_RS07310 or HMPREF9569_RS00905) and unknown gene) | -
transport of D-Glucuronate Diclofenac Acyl Glucuronide | Diclofenac Acyl Glucuronide [extracellular space] → Diclofenac Acyl Glucuronide [cytosol] | several | - | 765071.3.860_58.peg | -
beta-glucuronidase reaction product export Diclofenac | Diclofenac [cytosol] → Diclofenac [extracellular space] | several | - | - | -
transport of D-Glucuronate Di-N-Desethylamiodarone Glucuronide Conjugate (DDEA_Glc) | Di-N-Desethylamiodarone Glucuronide Conjugate (DDEA_Glc) [extracellular space] → Di-N-Desethylamiodarone Glucuronide Conjugate (DDEA_Glc) [cytosol] | several | - | 765071.3.860_58.peg | -
beta-glucuronidase reaction product export Di-N-Desethylamiodarone (DDEA) | Di-N-Desethylamiodarone (DDEA) [cytosol] → Di-N-Desethylamiodarone (DDEA) [extracellular space] | several | - | - | -
transport of D-Glucuronate Desmethylastemozole Glucuronide | Desmethylastemozole Glucuronide [extracellular space] → Desmethylastemozole Glucuronide [cytosol] | several | - | 765071.3.860_58.peg | -
beta-glucuronidase reaction product export Desmethylastemizole | Desmethylastemizole [cytosol] → Desmethylastemizole [extracellular space] | several | - | - | -
Gemcitabine (2,2-difluorodeoxycytidine) Purine nucleoside ABC transporter | ATP [cytosol] + Gemcitabine [extracellular space] + H2O [cytosol] → ADP [cytosol] + Gemcitabine [cytosol] + H+ [cytosol] + phosphate [cytosol] | several | - | - | -
2,2-Difluorodeoxyuridine export | 2,2-Difluorodeoxyuridine [cytosol] → 2,2-Difluorodeoxyuridine [extracellular space] | several | - | - | -
transport of D-Glucuronate Digoxin 16-Glucuronide | Digoxin 16-Glucuronide [extracellular space] → Digoxin 16-Glucuronide [cytosol] | several | - | 765071.3.860_58.peg | -
beta-glucuronidase reaction product export Digoxin | Digoxin [cytosol] → Digoxin [extracellular space] | several | - | - | -
transport of D-Glucuronate Deleobuvir Glucuronide | Deleobuvir Glucuronide [extracellular space] → Deleobuvir Glucuronide [cytosol] | several | - | 765071.3.860_58.peg | -
beta-glucuronidase reaction product export Deleobuvir | Deleobuvir [cytosol] → Deleobuvir [extracellular space] | several | - | - | -
beta-glucuronidase reaction product export 5-O-Desmethyl Donepezil | 5-O-Desmethyl Donepezil [cytosol] → 5-O-Desmethyl Donepezil [extracellular space] | several | - | - | -
beta-glucuronidase reaction product export 6-O-Desmethyldonepezil | 6-O-Desmethyldonepezil [cytosol] → 6-O-Desmethyldonepezil [extracellular space] | several | - | - | -
transport of D-Glucuronate Donepezil Metabolite M11 | Donepezil Metabolite M11 [extracellular space] → Donepezil Metabolite M11 [cytosol] | several | - | 765071.3.860_58.peg | -
transport of D-Glucuronate Donepezil Metabolite M12 | Donepezil Metabolite M12 [extracellular space] → Donepezil Metabolite M12 [cytosol] | several | - | 765071.3.860_58.peg | -
transport of D-Glucuronate Donepezil Metabolite M13 | Donepezil Metabolite M13 [extracellular space] → Donepezil Metabolite M13 [cytosol] | several | - | 765071.3.860_58.peg | -
transport of D-Glucuronate Donepezil Metabolite M14 | Donepezil Metabolite M14 [extracellular space] → Donepezil Metabolite M14 [cytosol] | several | - | 765071.3.860_58.peg | -
beta-glucuronidase reaction product export Donepezil Metabolite M9 | Donepezil Metabolite M9 [cytosol] → Donepezil Metabolite M9 [extracellular space] | several | - | - | -
transport of D-Glucuronate Etravarine Dihydroxylated Glucuronide | Etravarine Dihydroxylated Glucuronide [extracellular space] → Etravarine Dihydroxylated Glucuronide [cytosol] | several | - | 765071.3.860_58.peg | -
beta-glucuronidase reaction product export Etravarine Dihydroxylated (M4  M5  M6) | Etravarine Dihydroxylated (M4, M5, M6) [cytosol] → Etravarine Dihydroxylated (M4, M5, M6) [extracellular space] | several | - | - | -
transport of D-Glucuronate Dihydroxyvoriconazole Glucuronide | Dihydroxyvoriconazole Glucuronide [extracellular space] → Dihydroxyvoriconazole Glucuronide [cytosol] | several | - | 765071.3.860_58.peg | -
beta-glucuronidase reaction product export Dihydroxyvoriconazole | Dihydroxyvoriconazole [cytosol] → Dihydroxyvoriconazole [extracellular space] | several | - | - | -
Deoxyribose transport via ABC system | ATP [cytosol] + 2-deoxy-D-ribose [extracellular space] + H2O [cytosol] → ADP [cytosol] + 2-deoxy-D-ribose [cytosol] + H+ [cytosol] + phosphate [cytosol] | several | - | HMPREF9569_RS07825 and HMPREF9569_RS07840 and HMPREF9569_RS07820 and HMPREF9569_RS07830 | -
d_Serine transport via proton symport | H+ [extracellular space] + D-serine [extracellular space] ⇌ H+ [cytosol] + D-serine [cytosol] | several | - | HMPREF9569_RS00905 or HMPREF9569_RS06745 or HMPREF9569_RS07310 or HMPREF9569_RS05630 or HMPREF9569_RS07315 | -
transport of D-Glucuronate Dextrorphan O-Glucuronide | Dextrorphan O-Glucuronide [extracellular space] → Dextrorphan O-Glucuronide [cytosol] | several | - | 765071.3.860_58.peg | -
beta-glucuronidase reaction product export Dextrorphan | Dextrorphan [cytosol] → Dextrorphan [extracellular space] | several | - | - | -
D-Lactate Transport via Proton Symport | H+ [extracellular space] + D-lactate [extracellular space] ⇌ H+ [cytosol] + D-lactate [cytosol] | several | - | - | -
transport of D-Glucuronate Efavirenz Glucuronide | Efavirenz Glucuronide [extracellular space] → Efavirenz Glucuronide [cytosol] | several | - | 765071.3.860_58.peg | -
beta-glucuronidase reaction product export Efavirenz | Efavirenz [cytosol] → Efavirenz [extracellular space] | several | - | - | -
transport of D-Glucuronate Eltrombopag Glucuronide (M2) | Eltrombopag Glucuronide (M2) [extracellular space] → Eltrombopag Glucuronide (M2) [cytosol] | several | - | 765071.3.860_58.peg | -
transport of D-Glucuronate Eltrombopag M3 (Glucuronide Conjugate) | Eltrombopag M3 (Glucuronide Conjugate) [extracellular space] → Eltrombopag M3 (Glucuronide Conjugate) [cytosol] | several | - | 765071.3.860_58.peg | -
transport of D-Glucuronate Eltrombopag M4 (Glucuronide Conjugate) | Eltrombopag M4 (Glucuronide Conjugate) [extracellular space] → Eltrombopag M4 (Glucuronide Conjugate) [cytosol] | several | - | 765071.3.860_58.peg | -
beta-glucuronidase reaction product export Eltrombopag | Eltrombopag [cytosol] → Eltrombopag [extracellular space] | several | - | - | -
beta-glucuronidase reaction product export estradiol | Estradiol c [cytosol] → Estradiol c [extracellular space] | several | - | - | -
Transport of estradiol-17-glucuronide | 17beta-estradiol 3-glucosiduronic acid [extracellular space] → 17beta-estradiol 3-glucosiduronic acid [cytosol] | several | - | 765071.3.860_58.peg | -
beta-glucuronidase reaction product export estriol | Estriol c [cytosol] → Estriol c [extracellular space] | several | - | - | -
beta-glucuronidase reaction product export estrone | Estrone cytosol [cytosol] → Estrone cytosol [extracellular space] | several | - | - | -
Transport of Estrone-3-glucuronide | estrone 3-glucosiduronic acid [extracellular space] → estrone 3-glucosiduronic acid [cytosol] | several | - | 765071.3.860_58.peg | -
transport of D-Glucuronate Ezetimibe Glucuronide | Ezetimibe Glucuronide [extracellular space] → Ezetimibe Glucuronide [cytosol] | several | - | 765071.3.860_58.peg | -
beta-glucuronidase reaction product export Ezetimibe | Ezetimibe [cytosol] → Ezetimibe [extracellular space] | several | - | - | -
iron (II) transport via ABC system | ATP [cytosol] + Fe2+ [extracellular space] + H2O [cytosol] → ADP [cytosol] + Fe2+ [cytosol] + H+ [cytosol] + phosphate [cytosol] | several | - | HMPREF9569_RS00965 | -
iron (III) transport via ABC system | ATP [cytosol] + Fe3+ [extracellular space] + H2O [cytosol] → ADP [cytosol] + Fe3+ [cytosol] + H+ [cytosol] + phosphate [cytosol] | several | 3.6.3.30 | - | -
iron (III) dicitrate transport via ABC system | ATP [cytosol] + 2 Citrate [extracellular space] + Fe3+ [extracellular space] + H2O [cytosol] → ADP [cytosol] + 2 Citrate [cytosol] + Fe3+ [cytosol] + H+ [cytosol] + phosphate [cytosol] | several | - | HMPREF9569_RS00600 or HMPREF9569_RS01670 | -
formate transport via diffusion | Formate [extracellular space] ⇌ Formate [cytosol] | several | - | - | -
D-fructose transport via PEP:Pyr PTS | D-Fructose [extracellular space] + Phosphoenolpyruvate [cytosol] → D-Fructose 1-phosphate [cytosol] + Pyruvate [cytosol] | several | - | HMPREF9569_RS09415 and HMPREF9569_RS08445 and HMPREF9569_RS08445 and (HMPREF9569_RS08445 or HMPREF9569_RS06955) and unknown gene | -
transport of D-Glucuronate fluvstatin-glucuronide | fluvstatin-glucuronide [extracellular space] → fluvstatin-glucuronide [cytosol] | several | - | 765071.3.860_58.peg | -
transport of D-Glucuronate des-isopropyl-dihydro-fluvastatin-tetranor-glucuronide | des-isopropyl-dihydro-fluvastatin-tetranor-glucuronide [extracellular space] → des-isopropyl-dihydro-fluvastatin-tetranor-glucuronide [cytosol] | several | - | 765071.3.860_58.peg | -
beta-glucuronidase reaction product export des-isopropyl-dihydro-fluvastatin-tetranor | des-isopropyl-dihydro-fluvastatin-tetranor [cytosol] → des-isopropyl-dihydro-fluvastatin-tetranor [extracellular space] | several | - | - | -
beta-glucuronidase reaction product export fluvastatin | fluvastatin [cytosol] → fluvastatin [extracellular space] | several | - | - | -
Galactitol transport via PEP:Pyr PTS | galactitol [extracellular space] + Phosphoenolpyruvate [cytosol] → Galactitol 1-phosphate [cytosol] + Pyruvate [cytosol] | several | - | unknown gene and (HMPREF9569_RS09440 or HMPREF9569_RS09490) and HMPREF9569_RS07860 and (HMPREF9569_RS09485 or HMPREF9569_RS07855) and HMPREF9569_RS09415 | -
D-galactose transport via ABC system | ATP [cytosol] + D-Galactose [extracellular space] + H2O [cytosol] → ADP [cytosol] + D-Galactose [cytosol] + H+ [cytosol] + phosphate [cytosol] | several | 3.6.3.17 | - | -
Galactose Transport (Uniport) | D-Galactose [extracellular space] ⇌ D-Galactose [cytosol] | several | - | - | -
D-glucosamine transport via PEP:Pyr PTS | D-Glucosamine [extracellular space] + Phosphoenolpyruvate [cytosol] → D-Glucosamine 6-phosphate [cytosol] + Pyruvate [cytosol] | several | - | unknown gene and HMPREF9569_RS09415 | -
Glycoaldehydye reversible transport | glycolaldehyde [extracellular space] ⇌ glycolaldehyde [cytosol] | several | - | - | -
transport of D-Glucuronate glucuronide-conjugate of 3-methoxy-acetaminophen | glucuronide-conjugate of 3-methoxy-acetaminophen [extracellular space] → glucuronide-conjugate of 3-methoxy-acetaminophen [cytosol] | several | - | 765071.3.860_58.peg | -
glucuronate transport in via proton symport | D-glucuronate [extracellular space] + H+ [extracellular space] ⇌ D-glucuronate [cytosol] + H+ [cytosol] | several | - | - | -
D-glucose transport via PEP:Pyr PTS | D-glucose [extracellular space] + Phosphoenolpyruvate [cytosol] → D-Glucose 6-phosphate [cytosol] + Pyruvate [cytosol] | several | - | (unknown gene and HMPREF9569_RS09170 and unknown genes and HMPREF9569_RS09170 and HMPREF9569_RS09415 and unknown gene) | -
transport of D-Glucuronate Galantamine Glucuronide | Galantamine Glucuronide [extracellular space] → Galantamine Glucuronide [cytosol] | several | - | 765071.3.860_58.peg | -
beta-glucuronidase reaction product export Galantamine | Galantamine [cytosol] → Galantamine [extracellular space] | several | - | - | -
Glycyl-L-asparagine transport via ABC system | ATP [cytosol] + Glycyl-L-asparagine [extracellular space] + H2O [cytosol] → ADP [cytosol] + Glycyl-L-asparagine [cytosol] + H+ [cytosol] + phosphate [cytosol] | several | - | HMPREF9569_RS10625 or (HMPREF9569_RS04605 or HMPREF9569_RS10630) or HMPREF9569_RS06020 or HMPREF9569_RS10645 | -
Glycyl-L-aspartate transport via ABC system | ATP [cytosol] + Glycyl-L-aspartate [extracellular space] + H2O [cytosol] → ADP [cytosol] + Glycyl-L-aspartate [cytosol] + H+ [cytosol] + phosphate [cytosol] | several | - | HMPREF9569_RS10625 or (HMPREF9569_RS10630 or HMPREF9569_RS04605) or HMPREF9569_RS06020 or HMPREF9569_RS10645 | -
Glycine betaine transport via ABC system | ATP [cytosol] + glycine betaine [extracellular space] + H2O [cytosol] → ADP [cytosol] + glycine betaine [cytosol] + H+ [cytosol] + phosphate [cytosol] | several | - | (HMPREF9569_RS06100 or HMPREF9569_RS09655) or HMPREF9569_RS09640 or HMPREF9569_RS09645 | -
sn-Glycerol 3-phosphate transport via ABC system | ATP [cytosol] + Glycerol 3-phosphate [extracellular space] + H2O [cytosol] → ADP [cytosol] + Glycerol 3-phosphate [cytosol] + H+ [cytosol] + phosphate [cytosol] | several | 3.6.3.20 | HMPREF9569_RS09600 | -
Gly-Cys ABC transporter | ATP [cytosol] + Gly-Cys [extracellular space] + H2O [cytosol] → ADP [cytosol] + Gly-Cys [cytosol] + H+ [cytosol] + phosphate [cytosol] | several | - | HMPREF9569_RS10625 or (HMPREF9569_RS10630 or HMPREF9569_RS04605) or HMPREF9569_RS06020 or HMPREF9569_RS10645 | -
Glycerol Transport via Channel | Glycerol [cytosol] ⇌ Glycerol [extracellular space] | several | - | HMPREF9569_RS07525 | -
Glycyl-L-glutamine transport via ABC system | ATP [cytosol] + Glycyl-L-glutamine [extracellular space] + H2O [cytosol] → ADP [cytosol] + Glycyl-L-glutamine [cytosol] + H+ [cytosol] + phosphate [cytosol] | several | - | HMPREF9569_RS10625 or (HMPREF9569_RS04605 or HMPREF9569_RS10630) or HMPREF9569_RS06020 or HMPREF9569_RS10645 | -
Glycyl-L-glutamate transport via ABC system | ATP [cytosol] + Glycyl-L-glutamate [extracellular space] + H2O [cytosol] → ADP [cytosol] + Glycyl-L-glutamate [cytosol] + H+ [cytosol] + phosphate [cytosol] | several | - | HMPREF9569_RS10625 or (HMPREF9569_RS10630 or HMPREF9569_RS04605) or HMPREF9569_RS06020 or HMPREF9569_RS10645 | -
Transport of Glycylleucine by the Apical Pept1 Amino Acid Transporters | Glycylleucine [extracellular space] + H+ [extracellular space] → Glycylleucine [cytosol] + H+ [cytosol] | several | - | HMPREF9569_RS10625 or (HMPREF9569_RS04605 or HMPREF9569_RS10630) or HMPREF9569_RS06020 or HMPREF9569_RS10645 | -
Glycyl-L-methionine transport via ABC system | ATP [cytosol] + Glycyl-L-methionine [extracellular space] + H2O [cytosol] → ADP [cytosol] + Glycyl-L-methionine [cytosol] + H+ [cytosol] + phosphate [cytosol] | several | - | HMPREF9569_RS10625 or (HMPREF9569_RS04605 or HMPREF9569_RS10630) or HMPREF9569_RS06020 or HMPREF9569_RS10645 | -
Glycyl-L-phenylalanine transport via ABC system | ATP [cytosol] + Glycylphenylalanine [extracellular space] + H2O [cytosol] → ADP [cytosol] + Glycylphenylalanine [cytosol] + H+ [cytosol] + phosphate [cytosol] | several | - | HMPREF9569_RS10625 or (HMPREF9569_RS04605 or HMPREF9569_RS10630) or HMPREF9569_RS06020 or HMPREF9569_RS10645 | -
Glycyl-L-proline transport via ABC system | ATP [cytosol] + Glycylproline [extracellular space] + H2O [cytosol] → ADP [cytosol] + Glycylproline [cytosol] + H+ [cytosol] + phosphate [cytosol] | several | - | HMPREF9569_RS10625 or (HMPREF9569_RS10630 or HMPREF9569_RS04605) or HMPREF9569_RS06020 or HMPREF9569_RS10645 | -
Glycyl-L-tyrosine transport via ABC system | ATP [cytosol] + Glycyl-L-tyrosine [extracellular space] + H2O [cytosol] → ADP [cytosol] + Glycyl-L-tyrosine [cytosol] + H+ [cytosol] + phosphate [cytosol] | several | - | HMPREF9569_RS10625 or (HMPREF9569_RS04605 or HMPREF9569_RS10630) or HMPREF9569_RS06020 or HMPREF9569_RS10645 | -
Glycine Reversible Transport via Proton Symport | Glycine [extracellular space] + H+ [extracellular space] ⇌ Glycine [cytosol] + H+ [cytosol] | several | - | 765071.3.1055_7.peg or 765071.3.1306_7.peg or 765071.3.2339_7.peg or 765071.3.934_7.peg or 765071.3.936_7.peg | -
transport of D-Glucuronate Gemfibrozil 1-O-Beta-Glucuronide | Gemfibrozil 1-O-Beta-Glucuronide [extracellular space] → Gemfibrozil 1-O-Beta-Glucuronide [cytosol] | several | - | 765071.3.860_58.peg | -
transport of D-Glucuronate M3 Glucuronide | M3 Glucuronide [extracellular space] → M3 Glucuronide [cytosol] | several | - | 765071.3.860_58.peg | -
beta-glucuronidase reaction product export Gemfibrozil M3 (Benzoic Acid Metabolite) | Gemfibrozil M3 (Benzoic Acid Metabolite) [cytosol] → Gemfibrozil M3 (Benzoic Acid Metabolite) [extracellular space] | several | - | - | -
transport of D-Glucuronate M2 Glucuronide | M2 Glucuronide [extracellular space] → M2 Glucuronide [cytosol] | several | - | 765071.3.860_58.peg | -
beta-glucuronidase reaction product export Gemfibrozil M2 (Benzyl Alcohol Metabolite) | Gemfibrozil M2 (Benzyl Alcohol Metabolite) [cytosol] → Gemfibrozil M2 (Benzyl Alcohol Metabolite) [extracellular space] | several | - | - | -
transport of D-Glucuronate M1 Glucuronide | M1 Glucuronide [extracellular space] → M1 Glucuronide [cytosol] | several | - | 765071.3.860_58.peg | -
beta-glucuronidase reaction product export Gemfibrozil M1 (4-Ring Hydroxylated Metabolite) | Gemfibrozil M1 (4-Ring Hydroxylated Metabolite) [cytosol] → Gemfibrozil M1 (4-Ring Hydroxylated Metabolite) [extracellular space] | several | - | - | -
beta-glucuronidase reaction product export Gemfibrozil | Gemfibrozil [cytosol] → Gemfibrozil [extracellular space] | several | - | - | -
transport of D-Glucuronate glucuronide-thiomethyl-acetaminophen conjugate | glucuronide-thiomethyl-acetaminophen conjugate [extracellular space] → glucuronide-thiomethyl-acetaminophen conjugate [cytosol] | several | - | 765071.3.860_58.peg | -
H2O Transport via Diffusion | H2O [extracellular space] ⇌ H2O [cytosol] | several | - | - | -
Heme transport via ABC system | ATP [cytosol] + H2O [cytosol] + Protoheme [extracellular space] → ADP [cytosol] + H+ [cytosol] + Protoheme [cytosol] + phosphate [cytosol] | several | 3.6.3.41 | - | -
Mercury (Hg+2) ABC transporter | ATP [cytosol] + H2O [cytosol] + Hg2+ [cytosol] → ADP [cytosol] + H+ [cytosol] + Hg2+ [extracellular space] + phosphate [cytosol] | several | - | HMPREF9569_RS06910 or HMPREF9569_RS01830 | -
transport of D-Glucuronate Hesperetin 3 7-Diglucuronide | Hesperetin 3,7-Diglucuronide [extracellular space] → Hesperetin 3,7-Diglucuronide [cytosol] | several | - | 765071.3.860_58.peg | -
transport of D-Glucuronate Hesperetin 3-O-Glucuronide 7-Sulfate | Hesperetin 3-O-Glucuronide 7-Sulfate [extracellular space] → Hesperetin 3-O-Glucuronide 7-Sulfate [cytosol] | several | - | 765071.3.860_58.peg | -
beta-glucuronidase reaction product export Hesperetin 3-O-Sulfate | Hesperetin 3-O-Sulfate [cytosol] → Hesperetin 3-O-Sulfate [extracellular space] | several | - | - | -
transport of D-Glucuronate Hesperetin 7-O-Glucuronide 3-Sulfate | Hesperetin 7-O-Glucuronide 3-Sulfate [extracellular space] → Hesperetin 7-O-Glucuronide 3-Sulfate [cytosol] | several | - | 765071.3.860_58.peg | -
beta-glucuronidase reaction product export Hesperetin 7-O-Sulfate | Hesperetin 7-O-Sulfate [cytosol] → Hesperetin 7-O-Sulfate [extracellular space] | several | - | - | -
beta-glucuronidase reaction product export Hesperetin | Hesperetin [cytosol] → Hesperetin [extracellular space] | several | - | - | -
Hypoxanthine Transport | Hypoxanthine [extracellular space] ⇌ Hypoxanthine [cytosol] | several | - | HMPREF9569_RS10000 | -
transport of D-Glucuronate ibuprofen acyl glucuronide | ibuprofen acyl glucuronide [extracellular space] → ibuprofen acyl glucuronide [cytosol] | several | - | 765071.3.860_58.peg | -
beta-glucuronidase reaction product export ibuprofen-S | ibuprofen-S [cytosol] → ibuprofen-S [extracellular space] | several | - | - | -
L-isoleucine reversible transport via proton symport | H+ [extracellular space] + L-isoleucine [extracellular space] ⇌ H+ [cytosol] + L-isoleucine [cytosol] | several | - | HMPREF9569_RS11225 | -
transport of D-Glucuronate Indomethacin Glucuronide | Indomethacin Glucuronide [extracellular space] → Indomethacin Glucuronide [cytosol] | several | - | 765071.3.860_58.peg | -
beta-glucuronidase reaction product export Indomethacin | Indomethacin [cytosol] → Indomethacin [extracellular space] | several | - | - | -
Indole transport via proton symport, reversible | H+ [extracellular space] + Indole [extracellular space] ⇌ H+ [cytosol] + Indole [cytosol] | several | - | - | -
Transport of Inositol via Proton Symport | H+ [extracellular space] + myo-inositol [extracellular space] ⇌ H+ [cytosol] + myo-inositol [cytosol] | several | 2.6.1.42 | HMPREF9569_RS09930 | -
transport of D-Glucuronate Indanyl Glucuronide M1 | Indanyl Glucuronide M1 [extracellular space] → Indanyl Glucuronide M1 [cytosol] | several | - | 765071.3.860_58.peg | -
beta-glucuronidase reaction product export Indinavir | Indinavir [cytosol] → Indinavir [extracellular space] | several | - | - | -
transport of D-Glucuronate Isosorbide 5-Mononitrate 2-Beta-D-Glucuronide | Isosorbide 5-Mononitrate 2-Beta-D-Glucuronide [extracellular space] → Isosorbide 5-Mononitrate 2-Beta-D-Glucuronide [cytosol] | several | - | 765071.3.860_58.peg | -
beta-glucuronidase reaction product export Isosorbide 5-Mononitrate | Isosorbide 5-Mononitrate [cytosol] → Isosorbide 5-Mononitrate [extracellular space] | several | - | - | -
transport of D-Glucuronate Ketoprofen Glucuronide | Ketoprofen Glucuronide [extracellular space] → Ketoprofen Glucuronide [cytosol] | several | - | 765071.3.860_58.peg | -
beta-glucuronidase reaction product export Ketoprofen (2-(3-Benzoylphenyl)Propionic Acid) | Ketoprofen (2-(3-Benzoylphenyl)Propionic Acid) [cytosol] → Ketoprofen (2-(3-Benzoylphenyl)Propionic Acid) [extracellular space] | several | - | - | -
Lactulose transport via proton symport | H+ [extracellular space] + Lactulose [extracellular space] ⇌ H+ [cytosol] + Lactulose [cytosol] | several | - | - | -
L-leucine reversible transport via proton symport | H+ [extracellular space] + L-leucine [extracellular space] ⇌ H+ [cytosol] + L-leucine [cytosol] | several | - | HMPREF9569_RS11225 | -
beta-glucuronidase reaction product export Losartan-E3174/ losartan-M6 | Losartan-E3174/ losartan-M6 [cytosol] → Losartan-E3174/ losartan-M6 [extracellular space] | several | - | - | -
transport of D-Glucuronate Losartan-N1-glucuronide | Losartan-N1-glucuronide [extracellular space] → Losartan-N1-glucuronide [cytosol] | several | - | 765071.3.860_58.peg | -
transport of D-Glucuronate Losartan-M4 (glucuronide derivative) | Losartan-M4 (glucuronide derivative) [extracellular space] → Losartan-M4 (glucuronide derivative) [cytosol] | several | - | 765071.3.860_58.peg | -
transport of D-Glucuronate Losartan-N2-glucuronide / Losartan-M7 | Losartan-N2-glucuronide / Losartan-M7 [extracellular space] → Losartan-N2-glucuronide / Losartan-M7 [cytosol] | several | - | 765071.3.860_58.peg | -
beta-glucuronidase reaction product export Losartan | Losartan [cytosol] → Losartan [extracellular space] | several | - | - | -
L-Lactate Reversible Transport via Proton Symport | H+ [extracellular space] + L-lactate [extracellular space] ⇌ H+ [cytosol] + L-lactate [cytosol] | several | - | HMPREF9569_RS08560 | -
maltohexaose transport via ABC system | ATP [cytosol] + H2O [cytosol] + Maltohexaose [extracellular space] → ADP [cytosol] + H+ [cytosol] + Maltohexaose [cytosol] + phosphate [cytosol] | several | - | (HMPREF9569_RS05525 or HMPREF9569_RS06450) or (HMPREF9569_RS05520 or HMPREF9569_RS06455 or HMPREF9569_RS09625) or (HMPREF9569_RS05530 or HMPREF9569_RS06445) | -
Maltotriose transport via ABC system | ATP [cytosol] + H2O [cytosol] + maltotriose [extracellular space] → ADP [cytosol] + H+ [cytosol] + maltotriose [cytosol] + phosphate [cytosol] | several | 3.6.3 | unknown gene and (HMPREF9569_RS09625 or HMPREF9569_RS06455 or HMPREF9569_RS05520) and (HMPREF9569_RS05525 or HMPREF9569_RS06450) and (HMPREF9569_RS06445 or HMPREF9569_RS05530) | -
maltose transport via ABC system | ATP [cytosol] + H2O [cytosol] + Maltose [extracellular space] → ADP [cytosol] + H+ [cytosol] + Maltose [cytosol] + phosphate [cytosol] | several | 3.6.3.19 | (HMPREF9569_RS05530 or HMPREF9569_RS06445) and (HMPREF9569_RS05520 or HMPREF9569_RS06455 or HMPREF9569_RS09625) and (HMPREF9569_RS05525 or HMPREF9569_RS06450) | -
maltose transport via PEP:Pyr PTS | Maltose [extracellular space] + Phosphoenolpyruvate [cytosol] → Maltose 6-phosphate [cytosol] + Pyruvate [cytosol] | several | - | unknown genes and HMPREF9569_RS09415 and unknown gene | -
mannose transport via ABC transporter | ATP [cytosol] + H2O [cytosol] + D-Mannose [extracellular space] → ADP [cytosol] + H+ [cytosol] + D-Mannose [cytosol] + phosphate [cytosol] | several | - | - | -
D-mannose transport via PEP:Pyr PTS | D-Mannose [extracellular space] + Phosphoenolpyruvate [cytosol] → D-Mannose 6-phosphate [cytosol] + Pyruvate [cytosol] | several | - | HMPREF9569_RS06950 and HMPREF9569_RS06950 and HMPREF9569_RS09415 and unknown gene and HMPREF9569_RS06950 | -
transport of D-Glucuronate Midazolam-glucuronide | Midazolam-Glucuronide [extracellular space] → Midazolam-Glucuronide [cytosol] | several | - | 765071.3.860_58.peg | -
transport of D-Glucuronate Midazolam Glucuronide | Midazolam Glucuronide [extracellular space] → Midazolam Glucuronide [cytosol] | several | - | 765071.3.860_58.peg | -
beta-glucuronidase reaction product export Midazolam | Midazolam [cytosol] → Midazolam [extracellular space] | several | - | - | -
L-methionyl-L-alanine transport via ABC system | ATP [cytosol] + H2O [cytosol] + L-methionyl-L-alanine [extracellular space] → ADP [cytosol] + H+ [cytosol] + L-methionyl-L-alanine [cytosol] + phosphate [cytosol] | several | - | HMPREF9569_RS10625 or (HMPREF9569_RS10630 or HMPREF9569_RS04605) or HMPREF9569_RS06020 or HMPREF9569_RS10645 | -
D-methionine transport via ABC system | ATP [cytosol] + H2O [cytosol] + D-Methionine [extracellular space] → ADP [cytosol] + H+ [cytosol] + D-Methionine [cytosol] + phosphate [cytosol] | several | - | unknown gene and HMPREF9569_RS00700 and (WP_002515988.1 or HMPREF9569_RS00710) | -
L-methionine S-oxide transport via ABC system | ATP [cytosol] + H2O [cytosol] + L-Methionine Sulfoxide [extracellular space] → ADP [cytosol] + H+ [cytosol] + L-Methionine Sulfoxide [cytosol] + phosphate [cytosol] | several | - | (HMPREF9569_RS00710 or WP_002515988.1) and HMPREF9569_RS00700 and unknown gene | -
L-methionine R-oxide transport via ABC system | ATP [cytosol] + H2O [cytosol] + L-methionine-R-sulfoxide [extracellular space] → ADP [cytosol] + H+ [cytosol] + L-methionine-R-sulfoxide [cytosol] + phosphate [cytosol] | several | - | HMPREF9569_RS00700 and unknown gene and (WP_002515988.1 or HMPREF9569_RS00710) | -
L-methionine transport via ABC system | ATP [cytosol] + H2O [cytosol] + L-methionine [extracellular space] → ADP [cytosol] + H+ [cytosol] + L-methionine [cytosol] + phosphate [cytosol] | several | - | 765071.3.2392_25.peg or 765071.3.2393_23.peg or 765071.3.2394_24.peg | -
transport of D-Glucuronate Misonidazole Glucuronide | Misonidazole Glucuronide [extracellular space] → Misonidazole Glucuronide [cytosol] | several | - | 765071.3.860_58.peg | -
beta-glucuronidase reaction product export Misonidazole | Misonidazole [cytosol] → Misonidazole [extracellular space] | several | - | - | -
Menaquinone Secretion/ Uptake (Menaquinone 8) | Menaquinone 8 [cytosol] ⇌ Menaquinone 8 [extracellular space] | several | - | - | -
mannitol transport via PEP:Pyr PTS | D-Mannitol [extracellular space] + Phosphoenolpyruvate [cytosol] → D-Mannitol 1-phosphate [cytosol] + Pyruvate [cytosol] | several | - | unknown gene and (HMPREF9569_RS02860 or HMPREF9569_RS02865) and unknown gene and HMPREF9569_RS09415 and (HMPREF9569_RS02865 or HMPREF9569_RS02860) | -
manganese transport in via proton symport | H+ [extracellular space] + Mn2+ [extracellular space] → H+ [cytosol] + Mn2+ [cytosol] | several | - | HMPREF9569_RS11205 | -
transport of D-Glucuronate Morphine 3-Glucuronide | Morphine 3-Glucuronide [extracellular space] → Morphine 3-Glucuronide [cytosol] | several | - | 765071.3.860_58.peg | -
transport of D-Glucuronate Morphine 6-Glucuronide | Morphine 6-Glucuronide [extracellular space] → Morphine 6-Glucuronide [cytosol] | several | - | 765071.3.860_58.peg | -
beta-glucuronidase reaction product export Morphine | Morphine [cytosol] → Morphine [extracellular space] | several | - | - | -
transport of D-Glucuronate Metronidazole Beta-D-Glucuronide | Metronidazole Beta-D-Glucuronide [extracellular space] → Metronidazole Beta-D-Glucuronide [cytosol] | several | - | 765071.3.860_58.peg | -
beta-glucuronidase reaction product export Metronidazole | Metronidazole [cytosol] → Metronidazole [extracellular space] | several | - | - | -
Nicotinic acid transport by proton symport reversible | H+ [cytosol] + Nicotinate [cytosol] ⇌ H+ [extracellular space] + Nicotinate [extracellular space] | several | - | - | -
Sodium Proton Antiporter (H:Na Is 1:1) | H+ [extracellular space] + Sodium [cytosol] ⇌ H+ [cytosol] + Sodium [extracellular space] | several | - | HMPREF9569_RS08875 | -

Subsystem: Transport, extracellular